Cardiolipin Biosynthesis CL(a-13:0/i-19:0/i-15:0/a-17:0) (SMP0047678, PW048584)

Organism: Homo sapiens
Category: Disease

Description
Cardiolipin (CL) is an important component of the inner mitochondrial membrane where it constitutes about 20% of the total lipid composition. It is essential for the optimal function of numerous enzymes that are involved in mitochondrial energy metabolism. (Wikipedia) Cardiolipin biosynthesis occurs mainly in the mitochondria, but there also exists an alternative synthesis route for CDP-diacylglycerol that takes place in the endoplasmic reticulum. This second route may supplement this pathway. All membrane-localized enzymes are coloured dark green in the image. First, dihydroxyacetone phosphate (or glycerone phosphate) from glycolysis is used by the cytosolic enzyme glycerol-3-phosphate dehydrogenase [NAD(+)] to synthesize sn-glycerol 3-phosphate. Second, the mitochondrial outer membrane enzyme glycerol-3-phosphate acyltransferase esterifies an acyl-group to the sn-1 position of sn-glycerol 3-phosphate to form 1-acyl-sn-glycerol 3-phosphate (lysophosphatidic acid or LPA). Third, the enzyme 1-acyl-sn-glycerol-3-phosphate acyltransferase converts LPA into phosphatidic acid (PA or 1,2-diacyl-sn-glycerol 3-phosphate) by esterifying an acyl-group to the sn-2 position of the glycerol backbone. PA is then transferred to the inner mitochondrial membrane to continue cardiolipin synthesis. Fourth, magnesium-dependent phosphatidate cytidylyltransferase catalyzes the conversion of PA into CDP-diacylglycerol. Fifth, CDP-diacylglycerol--glycerol-3-phosphate 3-phosphatidyltransferase synthesizes phosphatidylglycerophosphate (PGP). Sixth, phosphatidylglycerophosphatase and protein-tyrosine phosphatase dephosphorylates PGP to form phosphatidylglycerol (PG). Last, cardiolipin synthase catalyzes the synthesis of cardiolipin by transferring a phosphatidyl group from a second CDP-diacylglycerol to PG. It requires a divalent metal cation cofactor. Newly synthesized cardiolipins undergo remodeling, a process carried out by the enzyme tafazzin. A mutated tafazzin gene disrupts this post-synthetic remodeling and causes Barth syndrome (BTHS), an X-linked human disease (PMID: 16973164). BTHS patients seem to lack acyl specificity and consequently, many potential cardiolipin species can exist (PMID: 16226238).

Proteins
Phosphatidate cytidylyltransferase 2 (CDS2, O95674); Cardiolipin synthase (CRLS1, Q9UJA2); CDP-diacylglycerol--glycerol-3-phosphate 3-phosphatidyltransferase, mitochondrial (PGS1, Q32NB8); Glycerol-3-phosphate acyltransferase 1, mitochondrial (GPAM, Q9HCL2); Glycerol-3-phosphate dehydrogenase [NAD(+)], cytoplasmic (GPD1, P21695); Phosphatidylglycerophosphatase and protein-tyrosine phosphatase 1 (PTPMT1, Q8WUK0); 1-acyl-sn-glycerol-3-phosphate acyltransferase epsilon (AGPAT5, Q9NUQ2)

Metabolites
Anteisotridecanoyl-CoA; CDP-DG(a-13:0/i-19:0); CDP-DG(i-15:0/a-17:0); CL(a-13:0/i-19:0/i-15:0/a-17:0); Coenzyme A; Cytidine monophosphate; Cytidine triphosphate; Dihydroxyacetone phosphate; Glycerol 3-phosphate; Hydrogen Ion; Isononadecanoyl-CoA; LPA(a-13:0/0:0); NAD; NADH; PA(a-13:0/i-19:0); PG(a-13:0/i-19:0); PGP(a-13:0/i-19:0); Phosphate; Pyrophosphate; Water

Reactions
1. NADH + Dihydroxyacetone phosphate + Hydrogen Ion => NAD + Glycerol 3-phosphate; enzyme: Glycerol-3-phosphate dehydrogenase [NAD(+)], cytoplasmic (GPD1)
2. Anteisotridecanoyl-CoA + Glycerol 3-phosphate => Coenzyme A + LPA(a-13:0/0:0); enzyme: Glycerol-3-phosphate acyltransferase 1, mitochondrial (GPAM)
3. LPA(a-13:0/0:0) + Isononadecanoyl-CoA => Coenzyme A + PA(a-13:0/i-19:0); enzyme: 1-acyl-sn-glycerol-3-phosphate acyltransferase epsilon (AGPAT5)
4. Cytidine triphosphate + PA(a-13:0/i-19:0) => CDP-DG(a-13:0/i-19:0) + Pyrophosphate; enzyme: Phosphatidate cytidylyltransferase 2 (CDS2); EC 2.7.7.41
5. CDP-DG(a-13:0/i-19:0) + Glycerol 3-phosphate => Cytidine monophosphate + PGP(a-13:0/i-19:0); enzyme: CDP-diacylglycerol--glycerol-3-phosphate 3-phosphatidyltransferase, mitochondrial (PGS1); EC 2.7.8.5
6. Water + PGP(a-13:0/i-19:0) => PG(a-13:0/i-19:0) + Phosphate; enzyme: Phosphatidylglycerophosphatase and protein-tyrosine phosphatase 1 (PTPMT1)
7. PG(a-13:0/i-19:0) + CDP-DG(i-15:0/a-17:0) => Cytidine monophosphate + CL(a-13:0/i-19:0/i-15:0/a-17:0); enzyme: Cardiolipin synthase (CRLS1)

Linked pathways
Glycolysis via Dihydroxyacetone phosphate

References
PMID 16678169, PMID 21173190, PMID 22409430, PMID 18238778, PMID 16460752, PMID 24549054, PMID 7772607, PMID 14702039, PMID 17974005